One subsystem of KBase model GCF_001518815.1, a genome-scale metabolic model of Pseudomonas oryzihabitans: 3 reactions and 3 genes.
The model file names no subsystems; reactions are grouped by the subsystem or pathway that their identifiers have in BiGG, VMH, KEGG or MetaCyc, so a group may be only a fragment of its pathway.

1. UDP-N-acetylmuramate:L-alanine ligase (ADP-forming), EC 6.3.2.8
   ATP + L-Alanine + UDP-MurNAc → ADP + Phosphate + H+ + UDP-N-acetylmuramoyl-L-alanine  (cytosol)
   Genes: APT59_RS17210

2. UDP-N-acetylmuramoyl-L-alanine:D-glutamate ligase(ADP-forming), EC 6.3.2.9
   ATP + D-Glutamate + UDP-N-acetylmuramoyl-L-alanine → ADP + Phosphate + H+ + UDP-N-acetylmuramoyl-L-alanyl-D-glutamate  (cytosol)
   Genes: APT59_RS17225

3. glutamate racemase, EC 5.1.1.3
   L-Glutamate ⇌ D-Glutamate  (cytosol)
   Genes: APT59_RS02815

Genes: APT59_RS17210, APT59_RS17225, APT59_RS02815

Subsystem: D-Glutamine and D-glutamate metabolism